Metabolic pathways - Crinalium epipsammum (part 5 of 6)
KEGG pathway cep01100
Organism: Crinalium epipsammum (Prokaryotes > Bacteria > Cyanobacteriota > Crinalium)
The steps and any description are KEGG's general ones. This genome's genes are matched to them by orthology.

[Further reactions]
  L-Glutamate <=> L-Glutamine. L-Glutamine + H2O <=> L-Glutamate + Ammonia (R00256, EC 3.5.1.2, 6.3.5.5). Catalysed by carbamoyl-phosphate synthase large subunit: Cri9333_4554; carbamoyl-phosphate synthase small subunit: Cri9333_3133; phosphoribosylformylglycinamidine synthase subunit PurQ / glutaminase: Cri9333_1896.
  L-Glutamate <=> D-Glutamate (R00260, EC 5.1.1.3). Catalysed by glutamate racemase: Cri9333_3320.
  2-Oxoglutarate <=> L-Glutamate. 2 L-Glutamate + NADP+ <=> L-Glutamine + 2-Oxoglutarate + NADPH + H+ (R00114, EC 1.4.1.13). Catalysed by glutamate synthase (NADPH) small chain: Cri9333_0788.
  L-Glutamate <=> (S)-1-Pyrroline-5-carboxylate. (S)-1-Pyrroline-5-carboxylate + NAD+ + 2 H2O <=> L-Glutamate + NADH + H+ (R00707, EC 1.2.1.88). Catalysed by RHH-type transcriptional regulator, proline utilization regulon repressor / proline dehydrogenase / delta 1-pyrroline-5-carboxylate dehydrogenase: Cri9333_2906.
  (4R)-4-Hydroxy-2-oxoglutarate <=> L-erythro-4-Hydroxyglutamate. L-erythro-4-Hydroxyglutamate + 2-Oxoglutarate <=> (4R)-4-Hydroxy-2-oxoglutarate + L-Glutamate (R05052, EC 2.6.1.1). Catalysed by aspartate aminotransferase: Cri9333_0088.
  L-erythro-4-Hydroxyglutamate <=> L-1-Pyrroline-3-hydroxy-5-carboxylate. L-1-Pyrroline-3-hydroxy-5-carboxylate + NAD+ + 2 H2O <=> L-erythro-4-Hydroxyglutamate + NADH + H+ (R04444, EC 1.2.1.88). Catalysed by RHH-type transcriptional regulator, proline utilization regulon repressor / proline dehydrogenase / delta 1-pyrroline-5-carboxylate dehydrogenase: Cri9333_2906.
  L-erythro-4-Hydroxyglutamate <=> L-1-Pyrroline-3-hydroxy-5-carboxylate. L-1-Pyrroline-3-hydroxy-5-carboxylate + NADP+ + 2 H2O <=> L-erythro-4-Hydroxyglutamate + NADPH + H+ (R04445, EC 1.2.1.88). Catalysed by RHH-type transcriptional regulator, proline utilization regulon repressor / proline dehydrogenase / delta 1-pyrroline-5-carboxylate dehydrogenase: Cri9333_2906.
  L-erythro-4-Hydroxyglutamate <=> L-4-Hydroxyglutamate semialdehyde. L-erythro-4-Hydroxyglutamate + NADH + H+ <=> L-4-Hydroxyglutamate semialdehyde + NAD+ + H2O (R05051, EC 1.2.1.88). Catalysed by RHH-type transcriptional regulator, proline utilization regulon repressor / proline dehydrogenase / delta 1-pyrroline-5-carboxylate dehydrogenase: Cri9333_2906.
  Glyoxylate <=> Glycolate. Glycolate + Acceptor <=> Glyoxylate + Reduced acceptor (R00476, EC 1.1.99.14). Catalysed by glycolate dehydrogenase FAD-linked subunit: Cri9333_0104; glycolate dehydrogenase FAD-binding subunit: Cri9333_0038; glycolate dehydrogenase iron-sulfur subunit: Cri9333_0037.
  L-Serine + Glyoxylate <=> Glycine + Hydroxypyruvate. L-Serine + Pyruvate <=> Hydroxypyruvate + L-Alanine (R00585, EC 2.6.1.51). Catalysed by alanine-glyoxylate transaminase / serine-glyoxylate transaminase / serine-pyruvate transaminase: Cri9333_4496.
  Acetate <=> Acetyl adenylate. ATP + Acetate <=> Diphosphate + Acetyl adenylate (R00316, EC 6.2.1.1). Catalysed by acetyl-CoA synthetase: Cri9333_0095, Cri9333_1317.
  Acetyl adenylate <=> Acetyl-CoA. Acetyl adenylate + CoA <=> AMP + Acetyl-CoA (R00236, EC 6.2.1.1). Catalysed by acetyl-CoA synthetase: Cri9333_0095, Cri9333_1317.
  Acetaldehyde <=> Acetate. Acetaldehyde + NAD+ + H2O <=> Acetate + NADH + H+ (R00710, EC 1.2.1.3). Catalysed by aldehyde dehydrogenase (NAD+): Cri9333_2452.
  Acetyl phosphate <=> Acetate. Acetyl phosphate + H2O <=> Acetate + Orthophosphate (R00317, EC 3.6.1.7). Catalysed by acylphosphatase: Cri9333_0097.
  Pyruvate <=> Acetyl-CoA. Pyruvate + CoA + NAD+ <=> Acetyl-CoA + CO2 + NADH + H+ (R00209, EC 1.2.1.104). Catalysed by pyruvate dehydrogenase E1 component subunit alpha: Cri9333_0013; pyruvate dehydrogenase E1 component subunit beta: Cri9333_1415; dihydrolipoyl dehydrogenase: Cri9333_3573; pyruvate dehydrogenase E2 component (dihydrolipoyllysine-residue acetyltransferase): Cri9333_4244.
  Pyruvate <=> (S)-Lactate. (S)-Lactate + NAD+ <=> Pyruvate + NADH + H+ (R00703, EC 1.1.1.27). Catalysed by L-lactate dehydrogenase: Cri9333_2988.
  L-Cysteate <=> 3-Sulfopyruvate. L-Cysteate + 2-Oxoglutarate <=> 3-Sulfopyruvate + L-Glutamate (R02433, EC 2.6.1.1). Catalysed by aspartate aminotransferase: Cri9333_0088.
  D-Alanine <=> D-Alanyl-D-alanine. ATP + 2 D-Alanine <=> ADP + Orthophosphate + D-Alanyl-D-alanine (R01150, EC 6.3.2.4). Catalysed by D-alanine-D-alanine ligase: Cri9333_2046, Cri9333_2375.
  Pyruvate <=> Mercaptopyruvate. Mercaptopyruvate + Thioredoxin <=> Hydrogen sulfide + Pyruvate + Thioredoxin disulfide (R03105, EC 2.8.1.2). Catalysed by thiosulfate/3-mercaptopyruvate sulfurtransferase: Cri9333_1255.
  3-Sulfinylpyruvate <=> 3-Sulfino-L-alanine. 3-Sulfino-L-alanine + 2-Oxoglutarate <=> 3-Sulfinylpyruvate + L-Glutamate (R02619, EC 2.6.1.1). Catalysed by aspartate aminotransferase: Cri9333_0088.
  L-Cysteine + [Enzyme]-cysteine <=> [Enzyme]-S-sulfanylcysteine. [Enzyme]-cysteine + L-Cysteine <=> [Enzyme]-S-sulfanylcysteine + L-Alanine (R07460, EC 2.8.1.7). Catalysed by cysteine desulfurase: Cri9333_2707, Cri9333_3029.
  Mercaptopyruvate <=> L-Cysteine. L-Cysteine + 2-Oxoglutarate <=> Mercaptopyruvate + Glutamate (R00896, EC 2.6.1.1). Catalysed by aspartate aminotransferase: Cri9333_0088.
  Phosphoenolpyruvate <=> Pyruvate. Nucleoside triphosphate + Pyruvate <=> NDP + Phosphoenolpyruvate (R02320, EC 2.7.1.40). Catalysed by pyruvate kinase: Cri9333_1381.
  Oxaloacetate <=> L-Aspartate. L-Aspartate + H2O + Oxygen <=> Oxaloacetate + Ammonia + Hydrogen peroxide (R00357, EC 1.4.3.16). Catalysed by L-aspartate oxidase: Cri9333_4365.
  2-Oxoglutarate <=> Succinyl-CoA. 2-Oxoglutarate + CoA + NAD+ <=> Succinyl-CoA + CO2 + NADH + H+ (R08549, EC 1.2.1.105). Catalysed by dihydrolipoyl dehydrogenase: Cri9333_3573.
  D-Glutamate <=> D-Glutamine. D-Glutamine + H2O <=> D-Glutamate + Ammonia (R01579, EC 3.5.1.2). Catalysed by phosphoribosylformylglycinamidine synthase subunit PurQ / glutaminase: Cri9333_1896.
  Succinate semialdehyde <=> 2,4-Dihydroxyhept-2-enedioate. Succinate semialdehyde + Pyruvate <=> 2,4-Dihydroxyhept-2-enedioate (R01647, EC 4.1.2.52). Catalysed by 4-hydroxy-2-oxoheptanedioate aldolase: Cri9333_3746.
  (S)-3-Hydroxyisobutyrate <=> (S)-Methylmalonate semialdehyde. (S)-3-Hydroxyisobutyrate + NAD+ <=> (S)-Methylmalonate semialdehyde + NADH + H+ (R05066, EC 1.1.1.31). Catalysed by 3-hydroxyisobutyrate dehydrogenase: Cri9333_3881.
  (S)-Methylmalonate semialdehyde <=> Methylmalonate. (S)-Methylmalonate semialdehyde + NAD+ + H2O <=> Methylmalonate + NADH + H+ (R03869, EC 1.2.1.3). Catalysed by aldehyde dehydrogenase (NAD+): Cri9333_2452.
  Phenylpyruvate <=> 2-Hydroxyphenylacetate. Phenylpyruvate + Oxygen <=> 2-Hydroxyphenylacetate + CO2 (R01372, EC 1.13.11.27). Catalysed by 4-hydroxyphenylpyruvate dioxygenase: Cri9333_2156.
  2-Phenylacetamide <=> Phenylacetic acid. 2-Phenylacetamide + H2O <=> Phenylacetic acid + Ammonia (R02540, EC 3.5.1.4). Catalysed by amidase: Cri9333_3285.
  L-Phenylalanine <=> 2-Phenylacetamide. L-Phenylalanine + Oxygen <=> 2-Phenylacetamide + CO2 (R00698, EC 1.11.1.21). Catalysed by catalase-peroxidase: Cri9333_2178.
  (S)-4-Hydroxymandelate <=> 4-Hydroxyphenylglyoxylate. (S)-4-Hydroxymandelate + Oxygen <=> 4-Hydroxyphenylglyoxylate + Hydrogen peroxide (R06633, EC 1.1.3.46). Catalysed by 4-hydroxymandelate oxidase: Cri9333_3045.
  Mandelonitrile <=> Prunasin. Prunasin + H2O <=> Mandelonitrile + D-Glucose (R02558, EC 3.2.1.21). Catalysed by beta-glucosidase: Cri9333_2911.
  Prunasin <=> Amygdalin. Prunasin + D-Glucose <=> Amygdalin + H2O (R02985, EC 3.2.1.21). Catalysed by beta-glucosidase: Cri9333_2911.
  Quercetin <=> Isoquercitrin. Isoquercitrin + H2O <=> Quercetin + beta-D-Glucose (R13065, EC 3.2.1.21). Catalysed by beta-glucosidase: Cri9333_2911.
  4-Coumaryl alcohol <=> p-Hydroxyphenyl lignin (R04007, EC 1.11.1.21). Catalysed by catalase-peroxidase: Cri9333_2178.
  Coniferyl alcohol <=> Guaiacyl lignin (R02596, EC 1.11.1.21). Catalysed by catalase-peroxidase: Cri9333_2178.
  Sinapyl alcohol <=> Syringyl lignin (R03919, EC 1.11.1.21). Catalysed by catalase-peroxidase: Cri9333_2178.
  Itaconate <=> Itaconyl-CoA. ATP + Itaconate + CoA <=> ADP + Orthophosphate + Itaconyl-CoA (R02404, EC 6.2.1.5). Catalysed by succinyl-CoA synthetase alpha subunit: Cri9333_1785; succinyl-CoA synthetase beta subunit: Cri9333_1786.
  D-Fructose 6-phosphate <=> D-Fructose 1,6-bisphosphate. Diphosphate + D-Fructose 6-phosphate <=> Orthophosphate + D-Fructose 1,6-bisphosphate (R00764, EC 2.7.1.90). Catalysed by ATP-dependent phosphofructokinase / diphosphate-dependent phosphofructokinase: Cri9333_3615.
  D-Ribulose 5-phosphate <=> D-Ribulose. ATP + D-Ribulose <=> ADP + D-Ribulose 5-phosphate (R01526, EC 2.7.1.47). Catalysed by D-ribulokinase: Cri9333_2026.
  GTP <=> Guanosine 3'-diphosphate 5'-triphosphate. ATP + GTP <=> AMP + Guanosine 3'-diphosphate 5'-triphosphate (R00429, EC 2.7.6.5). Catalysed by GTP diphosphokinase / guanosine-3',5'-bis(diphosphate) 3'-diphosphatase: Cri9333_2203.
  Guanosine 3'-diphosphate 5'-triphosphate <=> Guanosine 3',5'-bis(diphosphate). Guanosine 3'-diphosphate 5'-triphosphate + H2O <=> Guanosine 3',5'-bis(diphosphate) + Orthophosphate (R03409, EC 3.6.1.11, 3.6.1.40). Catalysed by exopolyphosphatase / guanosine-5'-triphosphate,3'-diphosphate pyrophosphatase: Cri9333_1302.
  Guanosine 3',5'-bis(diphosphate) <=> GDP. Guanosine 3',5'-bis(diphosphate) + H2O <=> GDP + Diphosphate (R00336, EC 3.1.7.2). Catalysed by GTP diphosphokinase / guanosine-3',5'-bis(diphosphate) 3'-diphosphatase: Cri9333_2203.
  GDP <=> GTP. GTP + Pyruvate <=> GDP + Phosphoenolpyruvate (R00430, EC 2.7.1.40). Catalysed by pyruvate kinase: Cri9333_1381.
  GTP <=> 3',5'-Cyclic GMP. GTP <=> 3',5'-Cyclic GMP + Diphosphate (R00434, EC 4.6.1.1). Catalysed by adenylate cyclase: Cri9333_2374.
  Xanthosine 5'-phosphate <=> Xanthosine. Xanthosine 5'-phosphate + H2O <=> Xanthosine + Orthophosphate (R02719, EC 3.1.3.5). Catalysed by 5'/3'-nucleotidase: Cri9333_0922, Cri9333_1646.
  dGTP <=> dGMP. dGTP + H2O <=> dGMP + Diphosphate (R01855, EC 3.6.1.-). Catalysed by XTP/dITP diphosphohydrolase: Cri9333_2023.
  Deoxyguanosine <=> dGMP. dGMP + H2O <=> Deoxyguanosine + Orthophosphate (R01968, EC 3.1.3.5). Catalysed by 5'/3'-nucleotidase: Cri9333_0922, Cri9333_1646.
  Folinic acid <=> 5,10-Methenyltetrahydrofolate. ATP + Folinic acid + H+ <=> ADP + Orthophosphate + 5,10-Methenyltetrahydrofolate (R02301, EC 6.3.3.2). Catalysed by 5-formyltetrahydrofolate cyclo-ligase: Cri9333_0122.
  Tetrahydrofolate <=> 10-Formyltetrahydrofolate. L-Methionyl-tRNA + 10-Formyltetrahydrofolate <=> Tetrahydrofolate + N-Formylmethionyl-tRNA (R03940, EC 2.1.2.9). Catalysed by methionyl-tRNA formyltransferase: Cri9333_1670.
  Tetrahydrofolate <=> 5,10-Methenyltetrahydrofolate. 5'-Phosphoribosylglycinamide + 5,10-Methenyltetrahydrofolate + H2O <=> 5'-Phosphoribosyl-N-formylglycinamide + Tetrahydrofolate (R04326, EC 2.1.2.2). Catalysed by phosphoribosylglycinamide formyltransferase 1: Cri9333_1954.
  Thiosulfate <=> Sulfite. Thiosulfate + Cyanide ion <=> Sulfite + Thiocyanate (R01931, EC 2.8.1.1). Catalysed by thiosulfate/3-mercaptopyruvate sulfurtransferase: Cri9333_1255.
  Sulfate <=> Adenylyl sulfate. ADP + Sulfate <=> Orthophosphate + Adenylyl sulfate (R00530, EC 2.7.7.5). Catalysed by sulfate adenylyltransferase (ADP) / ATP adenylyltransferase: Cri9333_0036.
  Adenylyl sulfate <=> P1,P4-Bis(5'-adenosyl)tetraphosphate. Adenylyl sulfate + ATP <=> Sulfate + P1,P4-Bis(5'-adenosyl)tetraphosphate (R01618, EC 2.7.7.53). Catalysed by sulfate adenylyltransferase (ADP) / ATP adenylyltransferase: Cri9333_0036.
  Adenosine <=> Adenine. Adenosine + Orthophosphate <=> Adenine + alpha-D-Ribose 1-phosphate (R01561, EC 2.4.2.1). Catalysed by purine-nucleoside/S-methyl-5'-thioadenosine phosphorylase / adenosine deaminase: Cri9333_0906.
  AMP <=> Adenine. AMP + Diphosphate <=> Adenine + 5-Phospho-alpha-D-ribose 1-diphosphate (R00190, EC 2.4.2.7). Catalysed by adenine phosphoribosyltransferase: Cri9333_3059.
  P1,P4-Bis(5'-adenosyl)tetraphosphate <=> ADP. ADP + ATP <=> Orthophosphate + P1,P4-Bis(5'-adenosyl)tetraphosphate (R00126, EC 2.7.7.53). Catalysed by sulfate adenylyltransferase (ADP) / ATP adenylyltransferase: Cri9333_0036.
  ATP <=> 3',5'-Cyclic AMP. ATP <=> 3',5'-Cyclic AMP + Diphosphate (R00089, EC 4.6.1.1). Catalysed by adenylate cyclase: Cri9333_2374.
  dATP <=> dADP. dATP + Pyruvate <=> dADP + Phosphoenolpyruvate (R01138, EC 2.7.1.40). Catalysed by pyruvate kinase: Cri9333_1381.
  dADP <=> dAMP. ATP + dAMP <=> ADP + dADP (R01547, EC 2.7.4.3). Catalysed by adenylate kinase: Cri9333_2298, Cri9333_4626.
  dAMP <=> Deoxyadenosine. dAMP + H2O <=> Deoxyadenosine + Orthophosphate (R02088, EC 3.1.3.5). Catalysed by 5'/3'-nucleotidase: Cri9333_0922, Cri9333_1646.
  L-Methionine <=> L-Methionine S-oxide. L-Methionine + Thioredoxin disulfide + H2O <=> L-Methionine S-oxide + Thioredoxin (R02025, EC 1.8.4.14). Catalysed by L-methionine (R)-S-oxide reductase: Cri9333_1800.
  Cob(I)yrinate a,c diamide <=> Adenosyl cobyrinate a,c diamide. Cob(I)yrinate a,c diamide + ATP <=> Adenosyl cobyrinate a,c diamide + Triphosphate (R05220, EC 2.5.1.17). Catalysed by cob(I)alamin adenosyltransferase: Cri9333_4636; cob(I)alamin adenosyltransferase: Cri9333_2514, Cri9333_3889.
  Phytyl diphosphate <=> Geranylgeranyl diphosphate. Geranylgeranyl diphosphate + 3 H+ + 3 NADPH <=> Phytyl diphosphate + 3 NADP+ (R02063, EC 1.3.1.83). Catalysed by geranylgeranyl diphosphate/geranylgeranyl-bacteriochlorophyllide a reductase: Cri9333_1154.
  1-(5'-Phosphoribosyl)-5-amino-4-imidazolecarboxamide <=> 5-Amino-4-imidazolecarboxyamide. 1-(5'-Phosphoribosyl)-5-amino-4-imidazolecarboxamide + Diphosphate <=> 5-Amino-4-imidazolecarboxyamide + 5-Phospho-alpha-D-ribose 1-diphosphate (R04378, EC 2.4.2.7). Catalysed by adenine phosphoribosyltransferase: Cri9333_3059.
  Dimethylallyl diphosphate <=> tRNA containing 6-isopentenyladenosine. Dimethylallyl diphosphate + tRNA adenine <=> Diphosphate + tRNA containing 6-isopentenyladenosine (R01122, EC 2.5.1.75). Catalysed by tRNA dimethylallyltransferase: Cri9333_0196.
  3-Methyl-2-oxobutanoic acid <=> L-Valine. L-Valine + Pyruvate <=> 3-Methyl-2-oxobutanoic acid + L-Alanine (R01215, EC 2.6.1.66). Catalysed by valine--pyruvate aminotransferase: Cri9333_3472.
  D-Fructose <=> D-Fructose 6-phosphate. ATP + D-Fructose <=> ADP + D-Fructose 6-phosphate (R00760, EC 2.7.1.4). Catalysed by fructokinase: Cri9333_3303.
  D-Fructose 1-phosphate <=> Glycerone phosphate. D-Fructose 1-phosphate <=> Glycerone phosphate + D-Glyceraldehyde (R02568, EC 4.1.2.13). Catalysed by fructose-bisphosphate aldolase, class II: Cri9333_1042.
  beta-D-Glucose <=> beta-D-Glucose 6-phosphate. ATP + beta-D-Glucose <=> ADP + beta-D-Glucose 6-phosphate (R01600, EC 2.7.1.2). Catalysed by glucokinase: Cri9333_3715; glucokinase: Cri9333_3389.
  beta-D-Glucose <=> beta-D-Glucose 6-phosphate. Polyphosphate + beta-D-Glucose <=> Polyphosphate + beta-D-Glucose 6-phosphate (R02187, EC 2.7.1.63). Catalysed by polyphosphate glucokinase: Cri9333_2695.
  CTP <=> CMP. CTP + H2O <=> CMP + Diphosphate (R00515, EC 3.6.1.-). Catalysed by nucleoside triphosphate pyrophosphatase: Cri9333_1917.
  CMP <=> Cytidine. CMP + H2O <=> Cytidine + Orthophosphate (R00511, EC 3.1.3.5). Catalysed by 5'/3'-nucleotidase: Cri9333_0922, Cri9333_1646.
  CDP <=> CMP. ATP + CMP <=> ADP + CDP (R00512, EC 2.7.4.25). Catalysed by pantoate ligase / CMP/dCMP kinase: Cri9333_3013.
  dUDP <=> dUMP. ATP + dUMP <=> ADP + dUDP (R02098, EC 2.7.4.9). Catalysed by dTMP kinase: Cri9333_2238.
  dUMP <=> dCMP. dCMP + H2O <=> dUMP + Ammonia (R01663, EC 3.5.4.12). Catalysed by dCMP deaminase: Cri9333_4637.
  L-Serine <=> 5,10-Methylenetetrahydromethanopterin. L-Serine + 5,6,7,8-Tetrahydromethanopterin <=> 5,10-Methylenetetrahydromethanopterin + Glycine + H2O (R09099, EC 2.1.2.1). Catalysed by glycine hydroxymethyltransferase: Cri9333_0135.
  Uroporphyrinogen I <=> Coproporphyrinogen I. Uroporphyrinogen I <=> Coproporphyrinogen I + 4 CO2 (R04972, EC 4.1.1.37). Catalysed by uroporphyrinogen decarboxylase: Cri9333_2529.
  Protoporphyrin <=> Magnesium protoporphyrin. ATP + Protoporphyrin + Magnesium cation + H2O <=> ADP + Orthophosphate + Magnesium protoporphyrin + 2 H+ (R03877, EC 6.6.1.1). Catalysed by magnesium chelatase subunit H: Cri9333_2403, Cri9333_2810; magnesium chelatase subunit D: Cri9333_3443; magnesium chelatase subunit I: Cri9333_2382.
  Magnesium protoporphyrin <=> Magnesium protoporphyrin monomethyl ester. S-Adenosyl-L-methionine + Magnesium protoporphyrin <=> S-Adenosyl-L-homocysteine + Magnesium protoporphyrin monomethyl ester (R04237, EC 2.1.1.11). Catalysed by magnesium-protoporphyrin O-methyltransferase: Cri9333_4602.
  Links NADPH + Magnesium protoporphyrin monomethyl ester and NADP+ + Divinylprotochlorophyllide. Magnesium protoporphyrin monomethyl ester + 3 NADPH + 3 H+ + 3 Oxygen <=> Divinylprotochlorophyllide + 3 NADP+ + 5 H2O (R10068, EC 1.14.13.81). Catalysed by magnesium-protoporphyrin IX monomethyl ester (oxidative) cyclase: Cri9333_1679.
  Protochlorophyllide <=> Chlorophyllide. Chlorophyllide + NADP+ <=> Protochlorophyllide + NADPH + H+ (R03845, EC 1.3.1.33). Catalysed by protochlorophyllide reductase: Cri9333_1666.
  Chlorophyllide <=> Chlorophyll a. Chlorophyllide + Phytyl diphosphate <=> Chlorophyll a + Diphosphate (R06284, EC 2.5.1.62). Catalysed by chlorophyll/bacteriochlorophyll a synthase: Cri9333_1423.
  Protochlorophyllide <=> Chlorophyllide. Chlorophyllide + Oxidized ferredoxin + 2 ADP + 2 Orthophosphate <=> Protochlorophyllide + Reduced ferredoxin + 2 ATP + 2 H2O (R06282, EC 1.3.7.7). Catalysed by light-independent protochlorophyllide reductase subunit L: Cri9333_3341; light-independent protochlorophyllide reductase subunit N: Cri9333_3342; light-independent protochlorophyllide reductase subunit B: Cri9333_4624.
  Divinylprotochlorophyllide <=> Protochlorophyllide. Protochlorophyllide + 2 Oxidized ferredoxin <=> Divinylprotochlorophyllide + 2 Reduced ferredoxin + 2 H+ (R11519, EC 1.3.7.13). Catalysed by 3,8-divinyl protochlorophyllide a 8-vinyl-reductase (ferredoxin): Cri9333_0217.
  Heme <=> Heme O. Heme + H2O + trans,trans-Farnesyl diphosphate <=> Heme O + Diphosphate (R07411, EC 2.5.1.141). Catalysed by heme o synthase: Cri9333_4095.
  Heme O <=> Heme A. Heme O + H2O + 2 Acceptor <=> Heme A + 2 Reduced acceptor (R07412, EC 1.17.99.9). Catalysed by heme a synthase: Cri9333_4096.
  Heme <=> Biliverdin. Heme + 6 Reduced ferredoxin + 3 Oxygen + 6 H+ <=> Biliverdin + Fe2+ + CO + 6 Oxidized ferredoxin + 3 H2O (R11579, EC 1.14.15.20). Catalysed by heme oxygenase (biliverdin-producing, ferredoxin): Cri9333_0198.
  Hydroxyproline <=> L-1-Pyrroline-3-hydroxy-5-carboxylate. Hydroxyproline + NAD+ <=> L-1-Pyrroline-3-hydroxy-5-carboxylate + NADH + H+ (R03291, EC 1.5.1.2). Catalysed by pyrroline-5-carboxylate reductase: Cri9333_3765.
  Hydroxyproline <=> L-1-Pyrroline-3-hydroxy-5-carboxylate. Hydroxyproline + NADP+ <=> L-1-Pyrroline-3-hydroxy-5-carboxylate + NADPH + H+ (R03293, EC 1.5.1.2). Catalysed by pyrroline-5-carboxylate reductase: Cri9333_3765.
  UMP <=> UTP. UTP + H2O <=> UMP + Diphosphate (R00662, EC 3.6.1.-). Catalysed by nucleoside triphosphate pyrophosphatase: Cri9333_1917.
  UMP <=> Uridine. UMP + H2O <=> Uridine + Orthophosphate (R00963, EC 3.1.3.5). Catalysed by 5'/3'-nucleotidase: Cri9333_0922, Cri9333_1646.
  UMP <=> Uracil. UMP + Diphosphate <=> Uracil + 5-Phospho-alpha-D-ribose 1-diphosphate (R00966, EC 2.4.2.9). Catalysed by uracil phosphoribosyltransferase: Cri9333_4689; pyrimidine operon attenuation protein / uracil phosphoribosyltransferase: Cri9333_3593.
  Thiamin diphosphate <=> Thiamin monophosphate. Thiamin diphosphate + H2O <=> Thiamin monophosphate + Orthophosphate (R00615, EC 3.6.1.-). Catalysed by ribosome biogenesis GTPase / thiamine phosphate phosphatase: Cri9333_3834.
  Thiamin diphosphate <=> Thiamin triphosphate. Thiamin diphosphate + ADP <=> Thiamin triphosphate + AMP (R11319, EC 2.7.4.3). Catalysed by adenylate kinase: Cri9333_2298, Cri9333_4626.
  Inositol 1-phosphate <=> myo-Inositol. Inositol 1-phosphate + H2O <=> myo-Inositol + Orthophosphate (R01185, EC 3.1.3.25). Catalysed by myo-inositol-1(or 4)-monophosphatase: Cri9333_2351, Cri9333_4032.
  2-Polyprenyl-6-methoxyphenol <=> 2-Polyprenyl-6-methoxy-1,4-benzoquinone. 2-Polyprenyl-6-methoxyphenol + Oxygen <=> 2-Polyprenyl-6-methoxy-1,4-benzoquinone + H2O (R08773, EC 1.14.13.-). Catalysed by 2-octaprenyl-6-methoxyphenol hydroxylase: Cri9333_3703.
  L-Aspartate 4-semialdehyde <=> L-Homocysteine. Hydrogen sulfide + L-Aspartate 4-semialdehyde + 2 Reduced ferredoxin + 2 H+ <=> L-Homocysteine + H2O + 2 Oxidized ferredoxin (R12505, EC 2.8.1.16). Catalysed by L-aspartate semialdehyde sulfurtransferase: Cri9333_1242; L-aspartate semialdehyde sulfurtransferase ferredoxin: Cri9333_2122.
  meso-2,6-Diaminoheptanedioate <=> UDP-N-acetylmuramoyl-L-alanyl-gamma-D-glutamyl-meso-2,6-diaminopimelate. ATP + UDP-N-acetylmuramoyl-L-alanyl-D-glutamate + meso-2,6-Diaminoheptanedioate <=> ADP + Orthophosphate + UDP-N-acetylmuramoyl-L-alanyl-gamma-D-glutamyl-meso-2,6-diaminopimelate (R02788, EC 6.3.2.13). Catalysed by UDP-N-acetylmuramoyl-L-alanyl-D-glutamate--2,6-diaminopimelate ligase: Cri9333_0078.
  UDP-N-acetylmuramoyl-L-alanyl-gamma-D-glutamyl-meso-2,6-diaminopimelate <=> UDP-N-acetylmuramoyl-L-alanyl-D-glutamyl-6-carboxy-L-lysyl-D-alanyl-D-alanine. ATP + UDP-N-acetylmuramoyl-L-alanyl-gamma-D-glutamyl-meso-2,6-diaminopimelate + D-Alanyl-D-alanine <=> ADP + Orthophosphate + UDP-N-acetylmuramoyl-L-alanyl-D-glutamyl-6-carboxy-L-lysyl-D-alanyl-D-alanine (R04617, EC 6.3.2.10). Catalysed by UDP-N-acetylmuramoyl-tripeptide--D-alanyl-D-alanine ligase: Cri9333_1207.
  UDP-N-acetylmuramoyl-L-alanyl-D-glutamyl-6-carboxy-L-lysyl-D-alanyl-D-alanine <=> Undecaprenyl-diphospho-N-acetylmuramoyl-L-alanyl-D-glutamyl-meso-2,6-diaminopimeloyl-D-alanyl-D-alanine. UDP-N-acetylmuramoyl-L-alanyl-D-glutamyl-6-carboxy-L-lysyl-D-alanyl-D-alanine + di-trans,poly-cis-Undecaprenyl phosphate <=> UMP + Undecaprenyl-diphospho-N-acetylmuramoyl-L-alanyl-D-glutamyl-meso-2,6-diaminopimeloyl-D-alanyl-D-alanine (R05630, EC 2.7.8.13). Catalysed by phospho-N-acetylmuramoyl-pentapeptide-transferase: Cri9333_1315.
  Undecaprenyl-diphospho-N-acetylmuramoyl-L-alanyl-D-glutamyl-meso-2,6-diaminopimeloyl-D-alanyl-D-alanine <=> Undecaprenyl-diphospho-N-acetylmuramoyl-(N-acetylglucosamine)-L-alanyl-D-glutamyl-meso-2,6-diaminopimeloyl-D-alanyl-D-alanine. Undecaprenyl-diphospho-N-acetylmuramoyl-L-alanyl-D-glutamyl-meso-2,6-diaminopimeloyl-D-alanyl-D-alanine + UDP-N-acetyl-alpha-D-glucosamine <=> Undecaprenyl-diphospho-N-acetylmuramoyl-(N-acetylglucosamine)-L-alanyl-D-glutamyl-meso-2,6-diaminopimeloyl-D-alanyl-D-alanine + UDP (R05032, EC 2.4.1.227). Catalysed by UDP-N-acetylglucosamine--N-acetylmuramyl-(pentapeptide) pyrophosphoryl-undecaprenol N-acetylglucosamine transferase: Cri9333_2249.
  Sucrose <=> D-Glucose + D-Fructose. Sucrose + H2O <=> D-Fructose + D-Glucose (R00801, EC 3.2.1.20). Catalysed by alpha-glucosidase: Cri9333_1490.
  UDP-glucose <=> Sucrose. UDP-glucose + D-Fructose <=> UDP + Sucrose (R00806, EC 2.4.1.13). Catalysed by sucrose synthase: Cri9333_2952.
  Cellobiose <=> D-Glucose. Cellobiose + H2O <=> 2 D-Glucose (R00306, EC 3.2.1.21). Catalysed by beta-glucosidase: Cri9333_2911.
  Cellodextrin <=> Cellobiose. Cellodextrin + (n-2) H2O <=> (n-2) D-Glucose + Cellobiose (R02887, EC 3.2.1.21). Catalysed by beta-glucosidase: Cri9333_2911.
  beta-D-Glucoside <=> D-Glucose. beta-D-Glucoside + H2O <=> D-Glucose + ROH (R03527, EC 3.2.1.21). Catalysed by beta-glucosidase: Cri9333_2911.
  D-Glucuronolactone <=> D-Glucarate. D-Glucuronolactone + NAD+ + 2 H2O <=> D-Glucarate + NADH + H+ (R02957, EC 1.2.1.3). Catalysed by aldehyde dehydrogenase (NAD+): Cri9333_2452.
  2,5-Dioxopentanoate <=> 2-Oxoglutarate. 2,5-Dioxopentanoate + NAD+ + H2O <=> 2-Oxoglutarate + NADH + H+ (R11768, EC 1.2.1.-). Catalysed by alpha-ketoglutaric semialdehyde dehydrogenase: Cri9333_1281.
  O-Succinyl-L-homoserine <=> 2-Oxobutanoate. O-Succinyl-L-homoserine + H2O <=> 2-Oxobutanoate + Succinate + Ammonia (R00999, EC 2.5.1.48). Catalysed by cystathionine gamma-synthase: Cri9333_3849.
  O-Succinyl-L-homoserine <=> L-Homocysteine. O-Succinyl-L-homoserine + Hydrogen sulfide <=> L-Homocysteine + Succinate (R01288, EC 2.5.1.48). Catalysed by cystathionine gamma-synthase: Cri9333_3849.
  Indole-3-acetaldehyde <=> Indole-3-acetate. Indole-3-acetaldehyde + NAD+ + H2O <=> Indole-3-acetate + NADH + H+ (R02678, EC 1.2.1.3). Catalysed by aldehyde dehydrogenase (NAD+): Cri9333_2452.
  (Indol-3-yl)acetamide <=> Indole-3-acetate. (Indol-3-yl)acetamide + H2O <=> Indole-3-acetate + Ammonia (R03096, EC 3.5.1.4). Catalysed by amidase: Cri9333_3285.
  3-Hydroxyanthranilate <=> Cinnavalininate. 2 3-Hydroxyanthranilate + 4 Oxygen <=> Cinnavalininate + 2 Superoxide + 2 Hydrogen peroxide + 2 H+ (R02670, EC 1.11.1.21). Catalysed by catalase-peroxidase: Cri9333_2178.
  Nicotinate D-ribonucleotide <=> Nicotinate. Nicotinate D-ribonucleotide + Diphosphate + ADP + Orthophosphate <=> Nicotinate + 5-Phospho-alpha-D-ribose 1-diphosphate + ATP + H2O + H+ (R01724, EC 6.3.4.21). Catalysed by nicotinate phosphoribosyltransferase: Cri9333_4478.
  Nicotinate D-ribonucleotide <=> Nicotinate D-ribonucleoside. Nicotinate D-ribonucleotide + H2O <=> Nicotinate D-ribonucleoside + Orthophosphate (R03346, EC 3.1.3.5). Catalysed by 5'/3'-nucleotidase: Cri9333_0922, Cri9333_1646.
  NAD+ <=> NADP+. ATP + NAD+ <=> ADP + NADP+ (R00104, EC 2.7.1.23). Catalysed by NAD+ kinase: Cri9333_2715, Cri9333_2870.
  NAD+ <=> NADP+. NADPH + NAD+ + H+ <=> NADP+ + NADH + H+ (R13176, EC 7.1.1.1). Catalysed by proton-translocating NAD(P)+ transhydrogenase subunit alpha: Cri9333_2730, Cri9333_2731; proton-translocating NAD(P)+ transhydrogenase subunit beta: Cri9333_2729.
  dGDP <=> dGTP. dGTP + Pyruvate <=> dGDP + Phosphoenolpyruvate (R01858, EC 2.7.1.40). Catalysed by pyruvate kinase: Cri9333_1381.
  dGDP <=> dGMP. ATP + dGMP <=> ADP + dGDP (R02090, EC 2.7.4.8). Catalysed by guanylate kinase: Cri9333_1428.
  dCDP <=> dCMP. ATP + dCMP <=> ADP + dCDP (R01665, EC 2.7.4.25). Catalysed by pantoate ligase / CMP/dCMP kinase: Cri9333_3013.
  1,4-beta-D-Mannan <=> D-Mannose. 1,4-beta-D-Mannan + (n-1) H2O <=> n D-Mannose (R01332, EC 3.2.1.78). Catalysed by mannan endo-1,4-beta-mannosidase: Cri9333_0127.
  L-Alanine <=> Pyruvate. L-Alanine + NAD+ + H2O <=> Pyruvate + Ammonia + NADH + H+ (R00396, EC 1.4.1.1). Catalysed by alanine dehydrogenase: Cri9333_4092.
  L-Alanine <=> D-Alanine (R00401, EC 5.1.1.1). Catalysed by alanine racemase: Cri9333_3744.
  N(omega)-Hydroxyarginine <=> Nitric oxide. 2 N(omega)-Hydroxyarginine + Reduced flavodoxin + 2 Oxygen <=> 2 L-Citrulline + 2 Nitric oxide + Oxidized flavodoxin + 2 H2O (R11713, EC 1.14.14.47). Catalysed by nitric-oxide synthase, bacterial: Cri9333_1836.
  4-Guanidinobutanamide <=> 4-Guanidinobutanoate. 4-Guanidinobutanamide + H2O <=> 4-Guanidinobutanoate + Ammonia (R03180, EC 3.5.1.4). Catalysed by amidase: Cri9333_3285.
  L-Arginine <=> N(omega)-Hydroxyarginine. 2 L-Arginine + 2 Reduced flavodoxin + 2 Oxygen <=> 2 N(omega)-Hydroxyarginine + 2 Oxidized flavodoxin + 2 H2O (R11712, EC 1.14.14.47). Catalysed by nitric-oxide synthase, bacterial: Cri9333_1836.
  L-Citrulline <=> L-Arginine. 2 L-Arginine + 3 Reduced flavodoxin + 4 Oxygen <=> 2 L-Citrulline + 2 Nitric oxide + 3 Oxidized flavodoxin + 4 H2O (R11711, EC 1.14.14.47). Catalysed by nitric-oxide synthase, bacterial: Cri9333_1836.
  Indole <=> L-Tryptophan. L-Serine + Indole <=> L-Tryptophan + H2O (R00674, EC 4.2.1.20). Catalysed by tryptophan synthase alpha chain: Cri9333_3505; tryptophan synthase beta chain: Cri9333_1472.
  Pyridoxal phosphate <=> Pyridoxamine phosphate. Pyridoxamine phosphate + H2O + Oxygen <=> Pyridoxal phosphate + Ammonia + Hydrogen peroxide (R00277, EC 1.4.3.5). Catalysed by pyridoxamine 5'-phosphate oxidase: Cri9333_2854, Cri9333_3620.
  D-Gluconic acid <=> D-Glucono-1,5-lactone. D-Glucono-1,5-lactone + H2O <=> D-Gluconic acid (R01519, EC 3.1.1.17). Catalysed by gluconolactonase: Cri9333_4873.
  D-Glucono-1,5-lactone <=> beta-D-Glucose. beta-D-Glucose + NAD+ <=> D-Glucono-1,5-lactone + NADH + H+ (R01520, EC 1.1.1.47). Catalysed by glucose 1-dehydrogenase: Cri9333_4028.
  D-Glucono-1,5-lactone <=> beta-D-Glucose. beta-D-Glucose + NADP+ <=> D-Glucono-1,5-lactone + NADPH + H+ (R01521, EC 1.1.1.47). Catalysed by glucose 1-dehydrogenase: Cri9333_4028.
  D-Gluconic acid <=> 6-Phospho-D-gluconate. ATP + D-Gluconic acid <=> ADP + 6-Phospho-D-gluconate (R01737, EC 2.7.1.12). Catalysed by gluconokinase: Cri9333_0984.
  O-Phospho-L-serine <=> L-Cysteine. O-Phospho-L-serine + Hydrogen sulfide <=> L-Cysteine + Orthophosphate (R07274, EC 2.5.1.47). Catalysed by cysteine synthase: Cri9333_1780, Cri9333_4370.
  dTTP <=> dTMP. dTTP + H2O <=> dTMP + Diphosphate (R11323, EC 3.6.1.-). Catalysed by nucleoside triphosphate pyrophosphatase: Cri9333_1917.
  Thymidine <=> dTMP. dTMP + H2O <=> Thymidine + Orthophosphate (R01569, EC 3.1.3.5). Catalysed by 5'/3'-nucleotidase: Cri9333_0922, Cri9333_1646.
  7,8-Diaminononanoate <=> 8-Amino-7-(carboxyamino)nonanoate. 7,8-Diaminononanoate + CO2 <=> 8-Amino-7-(carboxyamino)nonanoate (R12933, EC 6.3.3.3). Catalysed by dethiobiotin synthetase: Cri9333_4133.
  Biotin <=> Biotinyl-5'-AMP. ATP + Biotin <=> Diphosphate + Biotinyl-5'-AMP (R01074, EC 6.3.4.15). Catalysed by BirA family transcriptional regulator, biotin operon repressor / biotin---[acetyl-CoA-carboxylase] ligase: Cri9333_0907.
  Biotinyl-5'-AMP <=> Holo-[carboxylase]. Biotinyl-5'-AMP + Apo-[carboxylase] <=> AMP + Holo-[carboxylase] (R05145, EC 6.3.4.15). Catalysed by BirA family transcriptional regulator, biotin operon repressor / biotin---[acetyl-CoA-carboxylase] ligase: Cri9333_0907.
  Urea <=> HCO3-. Urea + 2 H2O <=> HCO3- + 2 Ammonia (R13420, EC 3.5.1.5). Catalysed by urease subunit alpha: Cri9333_2537; urease subunit beta: Cri9333_2536; urease subunit gamma: Cri9333_2535.
  HCO3- <=> CO2. HCO3- + H+ <=> CO2 + H2O (R10092, EC 4.2.1.1). Catalysed by carbonic anhydrase: Cri9333_1340, Cri9333_3724.
  alpha-Maltose 1-phosphate <=> Amylose. alpha-Maltose 1-phosphate + Amylose(n) <=> Orthophosphate + Amylose(n+2) (R09994, EC 2.4.99.16). Catalysed by starch synthase (maltosyl-transferring): Cri9333_4068.
  Starch <=> Dextrin. Starch <=> Dextrin + Maltose (R02112, EC 3.2.1.1, 3.2.1.133). Catalysed by cyclomaltodextrinase / maltogenic alpha-amylase / neopullulanase: Cri9333_4186; maltose alpha-D-glucosyltransferase / alpha-amylase: Cri9333_4025, Cri9333_4061.
  Starch <=> Cyclomaltodextrin (R11260, EC 2.4.1.19). Catalysed by cyclomaltodextrin glucanotransferase: Cri9333_2621.
  Cyclomaltodextrin <=> Maltodextrin. Cyclomaltodextrin + H2O <=> Maltodextrin (R03122, EC 3.2.1.54). Catalysed by cyclomaltodextrinase / maltogenic alpha-amylase / neopullulanase: Cri9333_4186.
  Maltodextrin <=> Maltose. Maltodextrin + H2O <=> Maltose (R11262, EC 3.2.1.1, 3.2.1.133). Catalysed by cyclomaltodextrinase / maltogenic alpha-amylase / neopullulanase: Cri9333_4186; maltose alpha-D-glucosyltransferase / alpha-amylase: Cri9333_4025, Cri9333_4061.
  Maltose <=> D-Glucose. Maltose + H2O <=> 2 D-Glucose (R00028, EC 3.2.1.20). Catalysed by alpha-glucosidase: Cri9333_1490.
  Maltose <=> alpha,alpha-Trehalose (R01557, EC 5.4.99.16). Catalysed by maltose alpha-D-glucosyltransferase / alpha-amylase: Cri9333_4025, Cri9333_4061.
  Maltose <=> D-Glucose. Amylose + n D-Glucose <=> n Maltose (R05196, EC 2.4.1.25). Catalysed by 4-alpha-glucanotransferase: Cri9333_4145.
  4a-Hydroxytetrahydrobiopterin <=> Dihydrobiopterin. 4a-Hydroxytetrahydrobiopterin <=> Dihydrobiopterin + H2O (R04734, EC 4.2.1.96). Catalysed by 4a-hydroxytetrahydrobiopterin dehydratase: Cri9333_1503.
  L-Ornithine <=> L-Proline. L-Ornithine <=> L-Proline + Ammonia (R00671, EC 4.3.1.12). Catalysed by arginine dihydrolase / ornithine cyclodeaminase: Cri9333_0830.
  Naringenin <=> Naringenin 7-O-beta-D-glucoside. Naringenin 7-O-beta-D-glucoside + H2O <=> Naringenin + beta-D-Glucose (R13081, EC 3.2.1.21). Catalysed by beta-glucosidase: Cri9333_2911.
  (S)-4-Hydroxymandelonitrile <=> Dhurrin. Dhurrin + H2O <=> (S)-4-Hydroxymandelonitrile + beta-D-Glucose (R10035, EC 3.2.1.21). Catalysed by beta-glucosidase: Cri9333_2911.
  N-Acylsphingosine <=> Glucosylceramide. Glucosylceramide + H2O <=> D-Glucose + N-Acylsphingosine (R01498, EC 3.2.1.45). Catalysed by non-lysosomal glucosylceramidase: Cri9333_4001.
